Cardiolipin Biosynthesis CL(i-13:0/15:0/a-15:0/i-18:0) (SMP0232791)

Organism: Homo sapiens
Category: Metabolite Pathway / Metabolic

Reactions among these elements:
1. Dihydroxyacetone phosphate + NADH => Glycerol 3-phosphate + NAD; enzyme: Glycerol-3-phosphate dehydrogenase [NAD(+)], cytoplasmic (GPD1)
2. Isotridecanoyl-CoA + Glycerol 3-phosphate => Coenzyme A + LysoPA(i-13:0/0:0); enzyme: Glycerol-3-phosphate acyltransferase (GPAM)

Proteins:
Glycerol-3-phosphate dehydrogenase [NAD(+)], cytoplasmic (GPD1, P21695); 1-Acyl-sn-glycerol-3-phosphate acyltransferase epsilon (AGPAT5, Q9NUQ2); Phosphatidate cytidylyltransferase 2 (CDS2, O95674); CDP-diacylglycerol--glycerol-3-phosphate 3-phosphatidyltransferase, mitochondrial (PGS1, Q32NB8); Phosphatidylglycerophosphatase and protein-tyrosine phosphatase 1 (PTPMT1, Q8WUK0); Cardiolipin synthase (CRLS1, Q9UJA2); Glycerol-3-phosphate acyltransferase

Genes in the diagram:
GPAM

Metabolites:
CDP-DG(a-15:0/i-18:0); Coenzyme A; Cytidine monophosphate; Cytidine triphosphate; Dihydroxyacetone phosphate; Glycerol 3-phosphate; Hydrogen Ion; Isotridecanoyl-CoA; LysoPA(i-13:0/0:0); NAD; NADH; Pentadecanoyl-CoA; PG(16:0/16:0); Phosphate; Pyrophosphate; Water

Description:
Cardiolipin (CL) is an important component of the inner mitochondrial membrane where it constitutes about 20% of the total lipid composition. It is essential for the optimal function of numerous enzymes that are involved in mitochondrial energy metabolism (Wikipedia). Cardiolipin biosynthesis occurs mainly in the mitochondria, but there also exists an alternative synthesis route for CDP-diacylglycerol that takes place in the endoplasmic reticulum. This second route may supplement this pathway. All membrane-localized enzymes are coloured dark green in the image. First, dihydroxyacetone phosphate (or glycerone phosphate) from glycolysis is used by the cytosolic enzyme glycerol-3-phosphate dehydrogenase [NAD(+)] to synthesize sn-glycerol 3-phosphate. Second, the mitochondrial outer membrane enzyme glycerol-3-phosphate acyltransferase esterifies an acyl-group to the sn-1 position of sn-glycerol 3-phosphate to form 1-acyl-sn-glycerol 3-phosphate (lysophosphatidic acid or LPA). Third, the enzyme 1-acyl-sn-glycerol-3-phosphate acyltransferase converts LPA into phosphatidic acid (PA or 1,2-diacyl-sn-glycerol 3-phosphate) by esterifying an acyl-group to the sn-2 position of the glycerol backbone. PA is then transferred to the inner mitochondrial membrane to continue cardiolipin synthesis. Fourth, magnesium-dependent phosphatidate cytidylyltransferase catalyzes the conversion of PA into CDP-diacylglycerol. Fifth, CDP-diacylglycerol--glycerol-3-phosphate 3-phosphatidyltransferase synthesizes phosphatidylglycerophosphate (PGP). Sixth, phosphatidylglycerophosphatase and protein-tyrosine phosphatase dephosphorylates PGP to form phosphatidylglycerol (PG). Last, cardiolipin synthase catalyzes the synthesis of cardiolipin by transferring a phosphatidyl group from a second CDP-diacylglycerol to PG. It requires a divalent metal cation cofactor.

References:
PMID 16678169, PMID 21173190, PMID 22409430, PMID 18238778, PMID 16460752, PMID 24549054, PMID 7772607, PMID 14702039, PMID 17974005